One subsystem of Lactobacillus brevis strain 100D8 (Tjmoutinho/Lactobacillus), a genome-scale metabolic model of Levilactobacillus brevis: 3 reactions and 4 genes.
The model file names no subsystems; reactions are grouped by the subsystem or pathway that their identifiers have in BiGG, VMH, KEGG or MetaCyc, so a group may be only a fragment of its pathway.

- NAD + 4-Hydroxy-5-phenyltetrahydro-1,3-oxazin-2-one <=> NADH + H+ + 5-Phenyl-1,3-oxazinane-2,4-dione in the cytosol. 4-hydroxy-5-phenyltetrahydro-1,3-oxazin-2-one:NAD+ oxidoreductase (EC 1.1.1.1), encoded by 1580__SBML_DOTySBML_DOT__peg_._1100 or 1580__SBML_DOTySBML_DOT__peg_._1790 or 1580__SBML_DOTySBML_DOT__peg_._1938 or 1580__SBML_DOTySBML_DOT__peg_._957.
- NADH + H+ + Aldophosphamide <=> NAD + Alcophosphamide in the cytosol. alcophosphamide:NAD+ oxidoreductase (EC 1.1.1.1), encoded by 1580__SBML_DOTySBML_DOT__peg_._1100 or 1580__SBML_DOTySBML_DOT__peg_._1790 or 1580__SBML_DOTySBML_DOT__peg_._1938 or 1580__SBML_DOTySBML_DOT__peg_._957.
- NAD + 2-Phenyl-1,3-propanediol monocarbamate <=> NADH + H+ + 3-Carbamoyl-2-phenylpropionaldehyde in the cytosol. 2-phenyl-1,3-propanediol monocarbamate:NAD+ oxidoreductase (EC 1.1.1.1), encoded by 1580__SBML_DOTySBML_DOT__peg_._1100 or 1580__SBML_DOTySBML_DOT__peg_._1790 or 1580__SBML_DOTySBML_DOT__peg_._1938 or 1580__SBML_DOTySBML_DOT__peg_._957.

Subsystem: Drug metabolism - cytochrome P450